Coprococcus_catus_GD_7_kbase_refined (hzauzqy/Exogenous-Nutrients): genome-scale metabolic model of Pseudocoprococcus catus
File Coprococcus_catus_GD_7_kbase_refined.xml in the GitHub repository hzauzqy/Exogenous-Nutrients.

The model has 1001 reactions, 943 metabolites and 738 genes. Metabolites by compartment: cytosol 842, extracellular space 101.

Subsystems (reactions, genes):
- Transport, extracellular: 111, 133
- Glycerophospholipid metabolism: 111, 14
- Exchange/demand reaction: 109, 109
- Fatty acid synthesis: 71, 17
- Cell wall biosynthesis: 42, 37
- Nucleotide interconversion: 40, 43
- Glycolysis/gluconeogenesis: 28, 30
- Vitamin B12 metabolism: 25, 20
- Valine, leucine, and isoleucine metabolism: 21, 29
- Folate metabolism: 20, 16
- NAD metabolism: 19, 15
- Peptide metabolism: 18, 4
- Pyrimidine synthesis: 18, 12
- Pentose phosphate pathway: 17, 20
- Pyruvate metabolism: 16, 23
- Methionine and cysteine metabolism: 16, 22
- Ubiquinone and other terpenoid-quinone biosynthesis: 14, 1
- Arginine and proline metabolism: 14, 16
- Citric acid cycle: 14, 11
- Glycine, serine, alanine, and threonine metabolism: 14, 15
- Terpenoid backbone biosynthesis: 14, 9
- Purine synthesis: 13, 13
- Aminosugar metabolism: 13, 14
- Phenylalanine metabolism: 13, 15
- Pyrimidine catabolism: 13, 10
- Vitamin B2 metabolism: 10, 10
- Histidine metabolism: 10, 12
- Lysine metabolism: 9, 9
- Butanoate metabolism: 9, 10
- Fatty acid oxidation: 9, 10
- Starch and sucrose metabolism: 9, 4
- Glyoxylate and dicarboxylate metabolism: 9, 8
- Purine catabolism: 9, 15
- Urea cycle: 8, 14
- CoA synthesis: 8, 6
- Alanine and aspartate metabolism: 8, 11
- Vitamin B6 metabolism: 7, 4
- Thiamine metabolism: 7, 6
- Propanoate metabolism: 6, 4
- Tryptophan metabolism: 6, 8
- Reactions with no subsystem: 6, 17
- Galactose metabolism: 5, 5
- Glutamate metabolism: 5, 11
- Tyrosine metabolism: 4, 8
- Glutathione metabolism: 4, 5
- Nucleotide salvage pathway: 4, 3
- Pentose and glucuronate interconversions: 4, 4
- Cholesterol metabolism: 4, 3
- Unassigned: 4, 4
- Beta-alanine metabolism: 3, 1
- Biotin metabolism: 3, 3
- Heme synthesis: 3, 3
- Inositol phosphate metabolism: 3, 1
- Benzoate degradation: 2, 6
- Fructose and mannose metabolism: 2, 2
- Nucleotide sugar metabolism: 2, 3
- Ascorbate and aldarate metabolism: 1, 1
- Tetrahydrobiopterin metabolism: 1, 1
- Miscellaneous: 1, 1
- Nitrogen metabolism: 1, 1
- Biosynthesis of siderophore group nonribosomal peptides: 1, 1
- Squalene and cholesterol synthesis: 1, 1
- Oxidative phosphorylation: 1, 2
- Histone phosphorylation: 1, 1
- Others: 1, 1
- Selenoamino acid metabolism: 1, 1
- Lipopolysaccharide biosynthesis: 1, 2
- ROS detoxification: 1, 2
- Sulfur metabolism: 1, 2
- CoA catabolism: 1, 1
- G: 1, 0